91892.16 (emmamglass/PATHGENN): Fatty acid biosynthesis
Organism: Legionella pneumophila subsp. fraseri
39 reactions and 31 genes.
The model file names no subsystems; reactions are grouped by the subsystem or pathway that their identifiers have in BiGG, VMH, KEGG or MetaCyc, so a group may be only a fragment of its pathway.
Gene identifiers with a prefix, such as spsc:E2P86_05935, appear to be sequence matches in KEGG and can belong to other species.

- R-3-hydroxypalmitoyl-acyl-carrierprotein- + NADP + 2 H+ <=> 3-oxohexadecanoyl-acp + NADPH in the cytosol. (3R)-3-Hydroxypalmitoyl-[acyl-carrier-protein]:NADP+ oxidoreductase (EC 1.1.1.100, 2.3.1.85, 2.3.1.86), encoded by spsc:E2P86_05935 or tdi:AUW17_08685 or lpp:lpp2184 or lph:LPV_1511 or slz:B5P37_10585 or mcw:A8L33_07750 or spsy:AZE41_06170 or fll:EI427_03530.
- Myristoyl-ACP + Malonyl-acyl-carrierprotein- <=> CO2 + 3-oxohexadecanoyl-acp + ACP in the cytosol. 3-oxoacyl-[acyl-carrier-protein] synthase (EC 2.3.1.179, 2.3.1.180, 2.3.1.41), encoded by lpf:lpl1348 or lpa:lpa_02821 or lpn:lpg0362 or lpc:LPC_2983 or fjo:Fjoh_4313 or cell:CBR65_03450 or lpn:lpg0102.
- Butyryl-ACP + Malonyl-acyl-carrierprotein- <=> CO2 + 3-Oxohexanoyl-[acp] + ACP in the cytosol. 3-oxo-hexanoyl-[acyl-carrier protein] synthase (EC 2.3.1.179, 2.3.1.180, 2.3.1.41), encoded by lpf:lpl1348 or lpa:lpa_02821 or lpn:lpg0362 or lpc:LPC_2983 or fjo:Fjoh_4313 or cell:CBR65_03450 or lpn:lpg0102.
- D-3-Hydroxyhexanoyl-[acp] + NADP <=> 3-Oxohexanoyl-[acp] + NADPH in the cytosol. 3-Hydroxyhexanoyl-[Acyl-Carrier Protein] Reductase (EC 1.1.1.100, 2.3.1.85, 2.3.1.86), encoded by spsc:E2P86_05935 or tdi:AUW17_08685 or lpp:lpp2184 or lph:LPV_1511 or slz:B5P37_10585 or mcw:A8L33_07750 or spsy:AZE41_06170 or fll:EI427_03530.
- Octanoyl-ACP + Malonyl-acyl-carrierprotein- <=> CO2 + 3-oxodecanoyl-acp + ACP in the cytosol. 3-oxo-decanoyl-[acyl-carrier protein] synthase (EC 2.3.1.179, 2.3.1.180, 2.3.1.41), encoded by lpf:lpl1348 or lpa:lpa_02821 or lpn:lpg0362 or lpc:LPC_2983 or fjo:Fjoh_4313 or cell:CBR65_03450 or lpn:lpg0102.
- (R)-3-Hydroxydecanoyl-[acyl-carrier protein] + NADP <=> 3-oxodecanoyl-acp + NADPH + H+ in the cytosol. (3R)-3-Hydroxydecanoyl-[acyl-carrier-protein]:NADP+ oxidoreductase (EC 1.1.1.100, 2.3.1.85, 2.3.1.86), encoded by spsc:E2P86_05935 or tdi:AUW17_08685 or lpp:lpp2184 or lph:LPV_1511 or slz:B5P37_10585 or mcw:A8L33_07750 or spsy:AZE41_06170 or fll:EI427_03530.
- Dodecanoyl-ACP + Malonyl-acyl-carrierprotein- <=> CO2 + 3-oxotetradecanoyl-acp + ACP in the cytosol. Beta-Ketoacyl-Acp Synthetase (EC 2.3.1.179, 2.3.1.180, 2.3.1.41), encoded by lpf:lpl1348 or lpa:lpa_02821 or lpn:lpg0362 or lpc:LPC_2983 or fjo:Fjoh_4313 or cell:CBR65_03450 or lpn:lpg0102.
- HMA + NADP <=> 3-oxotetradecanoyl-acp + NADPH in the cytosol. 3-Oxo-Meristoyl-[Acyl-Carrier Protein] Reductase (EC 1.1.1.100, 2.3.1.85, 2.3.1.86), encoded by spsc:E2P86_05935 or tdi:AUW17_08685 or lpp:lpp2184 or lph:LPV_1511 or slz:B5P37_10585 or mcw:A8L33_07750 or spsy:AZE41_06170 or fll:EI427_03530.
- Hexanoyl-ACP + H+ + Malonyl-acyl-carrierprotein- <=> CO2 + 3-oxooctanoyl-acp + ACP in the cytosol. 3-oxo-octanoyl-[acyl-carrier protein] synthase (EC 2.3.1.179, 2.3.1.180, 2.3.1.41), encoded by lpf:lpl1348 or lpa:lpa_02821 or lpn:lpg0362 or lpc:LPC_2983 or fjo:Fjoh_4313 or cell:CBR65_03450 or lpn:lpg0102.
- (R)-3-Hydroxyoctanoyl-[acyl-carrier protein] + NADP <=> 3-oxooctanoyl-acp + NADPH + H+ in the cytosol. (3R)-3-Hydroxyoctanoyl-[acyl-carrier-protein]:NADP+ oxidoreductase (EC 1.1.1.100, 2.3.1.85, 2.3.1.86), encoded by spsc:E2P86_05935 or tdi:AUW17_08685 or lpp:lpp2184 or lph:LPV_1511 or slz:B5P37_10585 or mcw:A8L33_07750 or spsy:AZE41_06170 or fll:EI427_03530.
- Acetyl-ACP + Malonyl-acyl-carrierprotein- <=> CO2 + Acetoacetyl-ACP + ACP in the cytosol. Acetoacetyl-[Acyl-Carrier Protein] Synthase (EC 2.3.1.179, 2.3.1.180, 2.3.1.41), encoded by lpf:lpl1348 or lpa:lpa_02821 or lpn:lpg0362 or lpc:LPC_2983 or fjo:Fjoh_4313 or cell:CBR65_03450 or lpn:lpg0102.
- (R)-3-Hydroxybutanoyl-[acyl-carrier protein] + NADP <=> Acetoacetyl-ACP + NADPH in the cytosol. (3R)-3-Hydroxybutanoyl-[acyl-carrier protein]:NADP+ oxidoreductase (EC 1.1.1.100, 2.3.1.85, 2.3.1.86), encoded by spsc:E2P86_05935 or tdi:AUW17_08685 or lpp:lpp2184 or lph:LPV_1511 or slz:B5P37_10585 or mcw:A8L33_07750 or spsy:AZE41_06170 or fll:EI427_03530.
- Decanoyl-ACP + Malonyl-acyl-carrierprotein- <=> CO2 + 3-oxododecanoyl-acp + ACP in the cytosol. 3-oxo-dodecanoyl-[acyl-carrier protein] synthase (EC 2.3.1.179, 2.3.1.180, 2.3.1.41), encoded by lpf:lpl1348 or lpa:lpa_02821 or lpn:lpg0362 or lpc:LPC_2983 or fjo:Fjoh_4313 or cell:CBR65_03450 or lpn:lpg0102.
- D-3-Hydroxydodecanoyl-[acp] + NADP <=> 3-oxododecanoyl-acp + NADPH in the cytosol. 3-Oxo-Dodecanoyl-[Acyl-Carrier Protein] Reductase (EC 1.1.1.100, 2.3.1.85, 2.3.1.86), encoded by spsc:E2P86_05935 or tdi:AUW17_08685 or lpp:lpp2184 or lph:LPV_1511 or slz:B5P37_10585 or mcw:A8L33_07750 or spsy:AZE41_06170 or fll:EI427_03530.
- hexadecanoyl-acp + H+ + Malonyl-acyl-carrierprotein- <=> 3-Oxostearoyl-[acp] + CO2 + ACP in the cytosol. 3-Oxoacyl-[Acyl-Carrier-Protein] Synthase Homolog (EC 2.3.1.-, 2.3.1.179, 2.3.1.41), encoded by lpf:lpl1348 or lpa:lpa_02821 or lpn:lpg0362 or lpc:LPC_2983 or fjo:Fjoh_4313 or cell:CBR65_03450 or lpn:lpg0102.
- Malonyl-CoA + H+ + ACP <=> CoA + Malonyl-acyl-carrierprotein- in the cytosol. FabD (EC 2.3.1.39, 2.3.1.85, 2.3.1.86), encoded by lph:LPV_1510 or lpe:lp12_2423.
- Palmitate + ATP + CoA => PPi + AMP + H+ + Palmitoyl-CoA in the cytosol. Acyl-Coenzyme A Ligase (EC 6.2.1.3), encoded by lpu:LPE509_00865 or lpn:lpg1127 or lpc:LPC_2334 or lpc:LPC_0976.
- ATP + Acetyl-CoA + H2CO3 => ADP + Phosphate + H+ + Malonyl-CoA in the cytosol. ACCOACr (EC 6.4.1.2), encoded by lpn:lpg0785 or lpo:LPO_0530 or lpn:lpg0462 or fus:HMPREF0409_01574 or lpo:LPO_1326.
- (R)-3-Hydroxyoctanoyl-[acyl-carrier protein] <=> (2E)-Octenoyl-[acp] + H2O in the cytosol. Fatty-Acid Synthase (EC 2.3.1.85, 2.3.1.86, 4.2.1.58), encoded by lpf:lpl0548 or lagl:BEN83_06385.
- NADPH + H+ + (2E)-Octenoyl-[acp] <=> NADP + Octanoyl-ACP in the cytosol. Enoyl-[Acyl-Carrier-Protein] Reductase (Nadph) (N-C8:0) (EC 1.3.1.10, 1.3.1.39, 2.3.1.85), encoded by lpn:lpg1854 or lpa:lpa_00572 or lpo:LPO_2824.
- NAD + Octanoyl-ACP <=> NADH + H+ + (2E)-Octenoyl-[acp] in the cytosol. Trans Oct-2-Enoyl-[Acp] Reductase (EC 1.3.1.9, 2.3.1.86), encoded by lpn:lpg1854 or lpo:LPO_2824.
- D-3-Hydroxyhexanoyl-[acp] <=> (2E)-Hexenoyl-[acp] + H2O in the cytosol. Fatty-Acid Synthase (EC 2.3.1.85, 2.3.1.86, 4.2.1.58), encoded by lpf:lpl0548 or lagl:BEN83_06385.
- NADPH + H+ + (2E)-Hexenoyl-[acp] <=> NADP + Hexanoyl-ACP in the cytosol. Enoyl-[Acyl-Carrier-Protein] Reductase (Nadph) (N-C6:0) (EC 1.3.1.10, 1.3.1.39, 2.3.1.85), encoded by lpn:lpg1854 or lpa:lpa_00572 or lpo:LPO_2824.
- NAD + Hexanoyl-ACP <=> NADH + H+ + (2E)-Hexenoyl-[acp] in the cytosol. Trans Hex-2-Enoyl-[Acp]-Reductase (EC 1.3.1.9, 2.3.1.86), encoded by lpn:lpg1854 or lpo:LPO_2824.
- (R)-3-Hydroxydecanoyl-[acyl-carrier protein] <=> (2E)-Decenoyl-[acp] + H2O + H+ in the cytosol. Fatty-Acid Synthase (EC 2.3.1.85, 2.3.1.86, 4.2.1.58), encoded by lpf:lpl0548 or lagl:BEN83_06385.
- NAD + Decanoyl-ACP <=> NADH + 2 H+ + (2E)-Decenoyl-[acp] in the cytosol. 2enoyl-acp reductase (c10:0) (EC 1.3.1.9, 2.3.1.86), encoded by lpn:lpg1854 or lpo:LPO_2824.
- NADPH + 2 H+ + (2E)-Decenoyl-[acp] <=> NADP + Decanoyl-ACP in the cytosol. Enoyl-[Acyl-Carrier-Protein] Reductase (Nadph) (N-C10:0) (EC 1.3.1.10, 2.3.1.85), encoded by lpn:lpg1854 or lpa:lpa_00572 or lpo:LPO_2824.
- (R)-3-Hydroxybutanoyl-[acyl-carrier protein] <=> But-2-enoyl-[acyl-carrier protein] + H2O in the cytosol. Crotonoyl-[Acyl-Carrier-Protein] Hydratase (EC 4.2.1.58), encoded by lpf:lpl0548 or lagl:BEN83_06385.
- NAD + Butyryl-ACP <=> NADH + 2 H+ + But-2-enoyl-[acyl-carrier protein] in the cytosol. 2enoyl-acp reductase (c4:0) (EC 1.3.1.9, 2.3.1.86), encoded by lpn:lpg1854 or lpo:LPO_2824.
- NADPH + 2 H+ + But-2-enoyl-[acyl-carrier protein] <=> NADP + Butyryl-ACP in the cytosol. Enoyl-[Acyl-Carrier-Protein] Reductase (Nadph) (N-C4:0) (EC 1.3.1.10), encoded by lpn:lpg1854 or lpa:lpa_00572 or lpo:LPO_2824.
- D-3-Hydroxydodecanoyl-[acp] <=> (2E)-Dodecenoyl-[acp] + H2O in the cytosol. Fatty-Acid Synthase (EC 2.3.1.85, 2.3.1.86, 4.2.1.58), encoded by lpf:lpl0548 or lagl:BEN83_06385.
- NAD + Dodecanoyl-ACP <=> NADH + 2 H+ + (2E)-Dodecenoyl-[acp] in the cytosol. Trans Dodec-2-Enoyl-[Acp] Reductase (EC 1.3.1.9, 2.3.1.86), encoded by lpn:lpg1854 or lpo:LPO_2824.
- NADPH + 2 H+ + (2E)-Dodecenoyl-[acp] <=> NADP + Dodecanoyl-ACP in the cytosol. Enoyl-[Acyl-Carrier-Protein] Reductase (Nadph) (N-C12:0) (EC 1.3.1.10, 1.3.1.39, 2.3.1.85), encoded by lpn:lpg1854 or lpa:lpa_00572 or lpo:LPO_2824.
- HMA <=> (2E)-Tetradecenoyl-[acp] + H2O in the cytosol. Fatty-Acid Synthase (EC 2.3.1.85, 2.3.1.86, 4.2.1.59), encoded by lpf:lpl0548 or lagl:BEN83_06385.
- NAD + Myristoyl-ACP <=> NADH + 2 H+ + (2E)-Tetradecenoyl-[acp] in the cytosol. C-acyltransferase(decarboxylating, oxoacyl- and enoyl-reducing) (EC 1.3.1.9, 2.3.1.86), encoded by lpn:lpg1854 or lpo:LPO_2824.
- NADP + Myristoyl-ACP <=> NADPH + 2 H+ + (2E)-Tetradecenoyl-[acp] in the cytosol. C-acyltransferase(decarboxylating, oxoacyl- and enoyl-reducing and (EC 1.3.1.10, 2.3.1.85), encoded by lpn:lpg1854 or lpa:lpa_00572 or lpo:LPO_2824.
- 2 H+ + R-3-hydroxypalmitoyl-acyl-carrierprotein- <=> (2E)-Hexadecenoyl-[acp] + H2O in the cytosol. Fatty-Acid Synthase (EC 2.3.1.85, 2.3.1.86, 4.2.1.61), encoded by lpf:lpl0548 or lagl:BEN83_06385.
- NADPH + H+ + (2E)-Hexadecenoyl-[acp] <=> NADP + hexadecanoyl-acp in the cytosol. Hexadecanoyl-[Acyl-Carrier Protein:Malonyl-Coa (EC 1.3.1.10, 2.3.1.85), encoded by lpn:lpg1854 or lpa:lpa_00572 or lpo:LPO_2824.
- NAD + hexadecanoyl-acp <=> NADH + H+ + (2E)-Hexadecenoyl-[acp] in the cytosol. 2enoyl-acp reductase (c16:0) (EC 1.3.1.9, 2.3.1.86), encoded by lpn:lpg1854 or lpo:LPO_2824.